# Acarbose and validamycin biosynthesis - Shewanella sp. MR-4
KEGG pathway she00525
Organism: Shewanella sp. MR-4 (Prokaryotes > Bacteria > other Gammaproteobacteria > Shewanella)
Projected from a reference pathway through KEGG orthologs, so not all of it need apply to this organism.
Class: Metabolism > Biosynthesis of other secondary metabolites

Reactions
- D-Glucose 1-phosphate => dTDP-glucose. dTTP + D-Glucose 1-phosphate <=> Diphosphate + dTDP-glucose (R02328, EC 2.7.7.24). Catalysed by glucose-1-phosphate thymidylyltransferase: Shewmr4_1338, Shewmr4_1319.
- dTDP-glucose => dTDP-4-oxo-6-deoxy-D-glucose. dTDP-glucose <=> dTDP-4-oxo-6-deoxy-D-glucose + H2O (R06513, EC 4.2.1.46). Catalysed by dTDP-glucose 4,6-dehydratase: Shewmr4_1318.

Compounds on the reference map, across all species
D-Glucose 1-phosphate; dTDP-glucose; dTDP-4-amino-4,6-dideoxy-D-glucose; Acarbose; dTDP-4-oxo-6-deoxy-D-glucose; Validamycin A; 2-epi-5-epi-Valiolone; 2-epi-5-epi-Valiolone 7-phosphate; 5-epi-Valiolone 7-phosphate; 5-epi-Valiolone; 2-Keto-5-epi-valiolone; Valienone; Valienone 7-phosphate; Salbostatin; Cetoniacytone A; Validoxylamine A; alpha-D-Sedoheptulopyranose 7-phosphate; Acarbose 7IV-phosphate; 5-epi-Valiolol 7-phosphate; 1-epi-Valienol 7-phosphate; 1,7-Diphospho-1-epi-valienol; NDP-1-epi-valienol 7-phosphate; dTDP-acarviose-7-phosphate; 1-epi-Valienol 1-phosphate; NDP-1-epi-valienol; Salbostatin 6'-phosphate; Validamine 7-phosphate; Validone 7-phosphate; Validoxylamine A 7'-phosphate; 2-Amino-5-epi-valiolone; 2-Aminovalienone; Cetoniacytone B; Validamycin B; Valienol 1-phosphate; GDP-valienol; Valienol 7-phosphate

Related pathways
- Pentose phosphate pathway; Amino sugar and nucleotide sugar metabolism
